AGORA2 Erysipelotrichaceae nov ERR1022369: Methionine and cysteine metabolism
Organism: Erysipelotrichaceae nov ERR1022369
16 reactions and 21 genes.

- S-Adenosyl-L-homocysteine + H2O <=> Adenosine + L-homocysteine in the cytosol. Adenosylhomocysteinase (EC 3.3.1.1), encoded by ERR1022369.contigs.RAST.CDS.1539. MetaNetX MNXR578.
- O-Acetyl-L-homoserine + Reduced thioredoxin + thiosulfate(2-) <=> Acetate + H+ + L-homocysteine + Sulfite + Oxidized thioredoxin in the cytosol. O-Acetyl-L-homoserine acetate-lyase (EC 2.5.1.49), encoded by ERR1022369.contigs.RAST.CDS.1978 or ERR1022369.contigs.RAST.CDS.1383. MetaNetX MNXR93985.
- O-Acetyl-L-serine + Reduced thioredoxin + thiosulfate(2-) <=> Acetate + L-cysteine + H+ + Sulfite + Oxidized thioredoxin in the cytosol. cysteine synthase (Thiosulfate) (EC 2.5.1.47), encoded by ERR1022369.contigs.RAST.CDS.2022 or ERR1022369.contigs.RAST.CDS.4174. MetaNetX MNXR82091.
- L-cysteine + H2O => Hydrogen sulfide + Ammonium + Pyruvate in the cytosol. Cysteine Desulfhydrase (EC 4.4.1.1), encoded by ERR1022369.contigs.RAST.CDS.3008 or ERR1022369.contigs.RAST.CDS.1986. MetaNetX MNXR82085.
- O-Acetyl-L-homoserine + Hydrogen sulfide => Acetate + H+ + L-homocysteine in the cytosol. O-acetylhomoserine (thiol)-lyase (EC 2.5.1.49), encoded by ERR1022369.contigs.RAST.CDS.1383 or ERR1022369.contigs.RAST.CDS.1978. MetaNetX MNXR30666.
- 5-Methyltetrahydrofolate + L-homocysteine <=> H+ + L-methionine + 5,6,7,8-Tetrahydrofolate in the cytosol. 5-MethyltetrahydrofolateL-homocysteine S-methyltransferase (EC 2.1.1.13), encoded by (ERR1022369.contigs.RAST.CDS.2189 or ERR1022369.contigs.RAST.CDS.4216) or ERR1022369.contigs.RAST.CDS.4215. MetaNetX MNXR3495.
- ATP + H2O + L-methionine => S-Adenosyl-L-methionine + phosphate + Diphosphate in the cytosol. Methionine Adenosyltransferase (EC 2.5.1.6), encoded by ERR1022369.contigs.RAST.CDS.837 or ERR1022369.contigs.RAST.CDS.51. Rhea 21083; KEGG R00177; MetaNetX MNXR101407.
- L-Methionine Sulfoxide + Reduced thioredoxin <=> H2O + L-methionine + Oxidized thioredoxin in the cytosol. L-methionine-S-oxide reductase, reversible (EC 1.8.4.13, 1.8.4.14), encoded by ERR1022369.contigs.RAST.CDS.2243 or ERR1022369.contigs.RAST.CDS.2660. MetaNetX MNXR83306.
- O-Acetyl-L-serine + Hydrogen sulfide => Acetate + L-cysteine + H+ in the cytosol. cysteine synthase (EC 2.5.1.47), encoded by ERR1022369.contigs.RAST.CDS.2022 or ERR1022369.contigs.RAST.CDS.4174. MetaNetX MNXR30965.
- Hydrogen sulfide + O-Succinyl-L-homoserine => H+ + L-homocysteine + Succinate in the cytosol. O-succinylhomoserine lyase (H2S), irreversible (EC 4.2.99.9), encoded by ERR1022369.contigs.RAST.CDS.1978 or ERR1022369.contigs.RAST.CDS.1383. MetaNetX MNXR32404.
- S-Adenosyl-L-homocysteine + H2O <=> Adenine + S-Ribosyl-L-homocysteine in the cytosol. S-adenosylhomocysteine nucleosidase reversible (EC 3.2.2.9), encoded by (ERR1022369.contigs.RAST.CDS.4176 or ERR1022369.contigs.RAST.CDS.2290 or ERR1022369.contigs.RAST.CDS.2128) and (ERR1022369.contigs.RAST.CDS.4176 or ERR1022369.contigs.RAST.CDS.2290 or ERR1022369.contigs.RAST.CDS.2128). MetaNetX MNXR579.
- S-Ribosyl-L-homocysteine => 4,5-dihydroxy-2,3-pentanedione + L-homocysteine in the cytosol. S-ribosylhomocysteine cleavage enzyme (EC 4.4.1.21), encoded by ERR1022369.contigs.RAST.CDS.2721. MetaNetX MNXR4623.
- L-cystathionine + H2O => L-homocysteine + Ammonium + Pyruvate in the cytosol. cystathionine b-lyase (EC 4.4.1.8), encoded by ERR1022369.contigs.RAST.CDS.3008 or ERR1022369.contigs.RAST.CDS.1986. MetaNetX MNXR93712.
- L-homoserine + Succinyl-CoA => CoA + O-Succinyl-L-homoserine in the cytosol. homoserine O-succinyltransferase (EC 2.3.1.46), encoded by ERR1022369.contigs.RAST.CDS.1382. MetaNetX MNXR3051.
- Acetyl-CoA + L-serine => O-Acetyl-L-serine + CoA in the cytosol. Serine acetyltransferase (EC 2.3.1.30), encoded by ERR1022369.contigs.RAST.CDS.2021. MetaNetX MNXR4808.
- L-serine => Ammonium + Pyruvate in the cytosol. L-Serine Ammonia-Lyase Ec:4.3.1.17, encoded by ERR1022369.contigs.RAST.CDS.410 and ERR1022369.contigs.RAST.CDS.410. MetaNetX MNXR84190.

Genes: ERR1022369.contigs.RAST.CDS.1539, ERR1022369.contigs.RAST.CDS.4176, ERR1022369.contigs.RAST.CDS.2290, ERR1022369.contigs.RAST.CDS.2128, ERR1022369.contigs.RAST.CDS.1383, ERR1022369.contigs.RAST.CDS.1978, ERR1022369.contigs.RAST.CDS.3008, ERR1022369.contigs.RAST.CDS.1986, ERR1022369.contigs.RAST.CDS.2022, ERR1022369.contigs.RAST.CDS.4174, ERR1022369.contigs.RAST.CDS.1382, ERR1022369.contigs.RAST.CDS.837, ERR1022369.contigs.RAST.CDS.51, ERR1022369.contigs.RAST.CDS.2243, ERR1022369.contigs.RAST.CDS.2660, ERR1022369.contigs.RAST.CDS.2189, ERR1022369.contigs.RAST.CDS.4216, ERR1022369.contigs.RAST.CDS.4215, ERR1022369.contigs.RAST.CDS.2721, ERR1022369.contigs.RAST.CDS.2021, ERR1022369.contigs.RAST.CDS.410